One subsystem of KEGGMatrix (TheMEMOLab/SalmonMicrobialGenomeAtlas_SMGA), a genome-scale metabolic model of an organism or community that the file does not name: 73 reactions.
The model file names no subsystems; reactions are grouped by the subsystem or pathway that their identifiers have in BiGG, VMH, KEGG or MetaCyc, so a group may be only a fragment of its pathway.

- Parapyruvate <=> 2 pyr in the cytosol. 4-Hydroxy-4-methyl-2-oxoglutarate pyruvate-lyase, no gene assigned.
- 4-Carboxy-4-hydroxy-2-oxoadipate <=> pyr + oaa in the cytosol. 4-Hydroxy-4-carboxymethyl-2-oxoglutarate pyruvate-lyase, no gene assigned.
- O2 + H+ + NADPH + Benzoate <=> H2O + NADP+ + 4hbz in the cytosol. benzoate,NADPH:oxygen oxidoreductase(4-hydroxylating), no gene assigned.
- O2 + H+ + NADH + 4hbz <=> H2O + NAD+ + Protocatechuate in the cytosol. 4-hydroxybenzoate,NAD(P)H:oxygen oxidoreductase (3-hydroxylating), no gene assigned.
- Protocatechuate <=> CO2 + Catechol in the cytosol. Protocatechuate carboxy-lyase, no gene assigned.
- NAD+ + cis-1,2-dihydroxybenzoate <=> CO2 + H+ + NADH + Catechol in the cytosol. cis-1,2-dihydroxycyclohexa-3,5-diene-1-carboxylate:NAD+, no gene assigned.
- O2 + Catechol <=> 2-Hydroxymuconic semialdehyde in the cytosol. Catechol:oxygen 2,3-oxidoreductase(decyclizing), no gene assigned.
- for + 2-Oxopent-4-enoate <=> H2O + 2-Hydroxymuconic semialdehyde in the cytosol. 2-hydroxymuconic semi-aldehyde, no gene assigned.
- H2O + NAD+ + 2-Hydroxymuconic semialdehyde <=> H+ + NADH + 2-Hydroxymuconate in the cytosol. 2-Hydroxymuconate semialdehyde:NAD+ 6-oxidoreductase, no gene assigned.
- 2-Hydroxymuconate <=> 4-Oxalocrotonate in the cytosol. 4-oxalocrotonate tautomerase, no gene assigned.
- 4-Oxalocrotonate <=> CO2 + 2-Oxopent-4-enoate in the cytosol. 4-Oxalocrotonate carboxy-lyase, no gene assigned.
- H2O + 4-Oxalocrotonate <=> CO2 + 4-Hydroxy-2-oxopentanoate in the cytosol. rxn02948, no gene assigned.
- H2O + O2 + 3-Sulfocatechol <=> so3 + 2-Hydroxymuconate in the cytosol. 2,3-dihydroxybenzenesulfonate 2,3-dioxygenase, no gene assigned.
- CO2 + 2-Hydroxymuconic semialdehyde <=> 3-Carboxy-2-hydroxymuconate semialdehyde in the cytosol. rxn01994, no gene assigned.
- O2 + 2,3-Dihydroxybenzoate <=> 3-Carboxy-2-hydroxymuconate semialdehyde in the cytosol. 2,3-Dihydroxybenzoate:oxygen 3,4-oxidoreductase (decyclizing), no gene assigned.
- O2 + Catechol <=> cis,cis-Muconate in the cytosol. Catechol:oxygen 1,2-oxidoreductase(decyclizing), no gene assigned.
- cis,cis-Muconate <=> (+)-Muconolactone in the cytosol. 2,5-Dihydro-5-oxofuran-2-acetate lyase (decyclizing), no gene assigned.
- (+)-Muconolactone <=> 3-oxoadipate-enol-lactone in the cytosol. (S)-5-oxo-2,5-dihydrofuran-2-acetate delta3-delat2-isomerase, no gene assigned.
- H2O + 3-oxoadipate-enol-lactone <=> 3-Oxoadipate in the cytosol. 4-Carboxymethylbut-3-en-4-olide enol-lactonohydrolase, no gene assigned.
- NAD+ + 3-Oxoadipate <=> H+ + NADH + Maleylacetate in the cytosol. 3-oxoadipate:NAD+ oxidoreductase, no gene assigned.
- NADP+ + 3-Oxoadipate <=> H+ + NADPH + Maleylacetate in the cytosol. 3-oxoadipate:NADP+ oxidoreductase, no gene assigned.
- Maleylacetate <=> 3-Hydroxy-cis,cis-muconate in the cytosol. rxn02746, no gene assigned.
- O2 + Hydroxyquinol <=> 3-Hydroxy-cis,cis-muconate in the cytosol. Benzene-1,2,4-triol:oxygen 1,2-oxidoreductase (decyclizing), no gene assigned.
- Succinyl-CoA + 3-Oxoadipate <=> succ + 3-Oxoadipyl-CoA in the cytosol. Succinyl-CoA:3-oxoadipate CoA-transferase, no gene assigned.
- 4-Carboxymuconolactone <=> CO2 + 3-oxoadipate-enol-lactone in the cytosol. 4-Carboxymuconolactone carboxy-lyase, no gene assigned.
- 2,3-Dihydroxybenzoate <=> CO2 + Catechol in the cytosol. 2,3-Dihydroxybenzoate carboxy-lyase, no gene assigned.
- O2 + H+ + NADPH + 4hbz <=> H2O + NADP+ + Protocatechuate in the cytosol. 4-hydroxybenzoate,NADH:oxygen oxidoreductase (3-hydroxylating), no gene assigned.
- O2 + H+ + NADPH + 3-Hydroxybenzoate <=> H2O + NADP+ + Protocatechuate in the cytosol. 3-hydroxybenzoate,NADPH:oxygen oxidoreductase (4-hydroxylating), no gene assigned.
- O2 + H+ + NADH + Protocatechuate <=> H2O + CO2 + NAD+ + Hydroxyquinol in the cytosol. rxn01190, no gene assigned.
- O2 + H+ + NADPH + Protocatechuate <=> H2O + CO2 + NADP+ + Hydroxyquinol in the cytosol. rxn01191, no gene assigned.
- O2 + Protocatechuate <=> 3-Carboxy-cis,cis-muconate in the cytosol. Protocatechuate:oxygen 3,4-oxidoreductase (decyclizing), no gene assigned.
- 4-Carboxymuconolactone <=> 3-Carboxy-cis,cis-muconate in the cytosol. 2-Carboxy-2,5-dihydro-5-oxofuran-2-acetate lyase (decyclizing), no gene assigned.
- 4-Carboxy-2,5-dihydro-2-oxofuran-5-acetate <=> 3-Carboxy-cis,cis-muconate in the cytosol. 3-Carboxy-2,5-dihydro-5-oxofuran-2-acetate lyase (decyclizing), no gene assigned.
- O2 + Protocatechuate <=> 4-Carboxy-2-hydroxymuconate semialdehyde in the cytosol. Protocatechuate:oxygen 4,5-oxidoreductase (decyclizing), no gene assigned.
- H2O + 4-Carboxy-2-hydroxymuconate semialdehyde <=> for + 4-Methylene-2-oxoglutarate in the cytosol. rxn11610, no gene assigned.
- Parapyruvate <=> H2O + 4-Methylene-2-oxoglutarate in the cytosol. rxn03442, no gene assigned.
- 2-Hydroxy-2-hydropyrone-4,6-dicarboxylate <=> 4-Carboxy-2-hydroxymuconate semialdehyde in the cytosol. 2-Hydroxy-2-hydropyrone-4,6-dicarboxylate lyase (decyclizing), no gene assigned.
- O2 + H+ + NADH + 4hbz <=> H2O + CO2 + NAD+ + hqn in the cytosol. 4-hydroxybenzoate,NADH:oxygen oxidoreductase (1-hydroxylating,, no gene assigned.
- O2 + H+ + NADPH + 4hbz <=> H2O + CO2 + NADP+ + hqn in the cytosol. 4-hydroxybenzoate,NADPH:oxygen oxidoreductase (1-hydroxylating,, no gene assigned.
- ATP C10H12N5O13P3 + CoA + 4hbz <=> Diphosphate + AMP C10H12N5O7P + 4-Hydroxybenzoyl-CoA in the cytosol. 4-Hydroxybenzoate:CoA ligase (AMP-forming), no gene assigned.
- AH2 + 4-Hydroxybenzoyl-CoA <=> H2O + A + Benzoyl-CoA in the cytosol. 4-Hydroxybenzoyl-CoA:(acceptor) oxidoreductase, no gene assigned.
- O2 + AH2 + 4-Anisic acid <=> H2O + A + fald + 4hbz in the cytosol. 4-Methoxybenzoate,hydrogen-donor:oxygen oxidoreductase, no gene assigned.
- O2 + AH2 + 3-Hydroxybenzoate <=> H2O + A + 2,3-Dihydroxybenzoate in the cytosol. 3-Hydroxybenzoate, hydrogen-donor:oxygen oxidoreduxtase, no gene assigned.
- 2 H2O + 2 ATP C10H12N5O13P3 + AH2 + Benzoyl-CoA <=> 2 Phosphate + 2 ADP C10H12N5O10P2 + A + Cyclohexa-1,5-dienecarbonyl-CoA in the cytosol. Cyclohexa-1,5-diene-1-carbonyl-CoA:acceptor, no gene assigned.
- A + Glutaryl-CoA <=> AH2 + Glutaconyl-1-CoA in the cytosol. Glutaryl-CoA:(acceptor) 2,3-oxidoreductase, no gene assigned.
- A + Cyclohexane-1-carboxyl-CoA <=> AH2 + Cyclohex-1-ene-1-carboxyl-CoA in the cytosol. rxn06944, no gene assigned.
- H2O + Cyclohex-1-ene-1-carboxyl-CoA <=> 2-Hydroxycyclohexane-1-carboxyl-CoA in the cytosol. rxn03879, no gene assigned.
- NAD+ + 2-Hydroxycyclohexane-1-carboxyl-CoA <=> H+ + NADH + 2-Oxocyclohexane-1-carbonyl-CoA in the cytosol. rxn03864, no gene assigned.
- H2O + 2-Oxocyclohexane-1-carbonyl-CoA <=> Pimeloyl-CoA in the cytosol. rxn03871, no gene assigned.
- NAD+ + Pimeloyl-CoA <=> H+ + NADH + 6-Carboxyhex-2-enoyl-CoA in the cytosol. pimeloyl-CoA:NAD+ oxidoreductase, no gene assigned.
- H2O + 6-Carboxyhex-2-enoyl-CoA <=> 3-Hydroxypimelyl-CoA in the cytosol. dicarboxylate enoyl-coa hydratase (c7:0), no gene assigned.
- NAD+ + 3-Hydroxypimelyl-CoA <=> H+ + NADH + 3-Ketopimelyl-CoA in the cytosol. 3-hydroxypimeloyl-CoA:NAD+ oxidoreductase, no gene assigned.
- CoA + 3-Ketopimelyl-CoA <=> Acetyl-CoA + Glutaryl-CoA in the cytosol. dicarboxylate 3oxoacyl-coa thiolase (c7:0), no gene assigned.
- 2 H2O + 6-Ketoxycyclohex-1-ene-1-carboxyl-CoA <=> 3-Hydroxypimelyl-CoA in the cytosol. rxn03873, no gene assigned.
- Cyclohexa-1,5-dienecarbonyl-CoA <=> Cyclohex-1-ene-1-carboxyl-CoA in the cytosol. R09252, no gene assigned.
- Glutaconyl-1-CoA <=> CO2 + Crotonoyl-CoA in the cytosol. Glutaconyl-1-CoA carboxy-lyase, no gene assigned.
- H2O + Cyclohexa-1,5-dienecarbonyl-CoA <=> 6-Hydroxycyclohex-1-enecarbonyl-CoA in the cytosol. Cyclohexa-1,5-dienecarbonyl-CoA hydro-lyase, no gene assigned.
- NAD+ + 6-Hydroxycyclohex-1-enecarbonyl-CoA <=> H+ + NADH + 6-Ketoxycyclohex-1-ene-1-carboxyl-CoA in the cytosol. rxn03863, no gene assigned.
- Cyclohexa-1,5-dienecarbonyl-CoA <=> Cyclohex-2,5-diene-1-carboxyl-CoA in the cytosol. rxn03888, no gene assigned.
- Cyclohexa-1,5-dienecarbonyl-CoA <=> Cyclohex-1,4-diene-1-carboxyl-CoA in the cytosol. rxn03889, no gene assigned.
- ATP C10H12N5O13P3 + CoA + Benzoate <=> Diphosphate + AMP C10H12N5O7P + Benzoyl-CoA in the cytosol. Benzoate:CoA ligase (AMP-forming), no gene assigned.
- Benzoate <=> 3-Hydroxybenzoate in the cytosol. rxn01040, no gene assigned.
- O2 + H+ + NADH + 3-Hydroxybenzoate <=> H2O + NAD+ + Gentisate in the cytosol. 3-hydroxybenzoate,NADH:oxygen oxidoreductase (6-hydroxylating), no gene assigned.
- NADP+ + (S)-3-Hydroxybutanoyl-CoA <=> H+ + NADPH + Acetoacetyl-CoA in the cytosol. (S)-3-Hydroxybutanoyl-CoA:NADP+ oxidoreductase, no gene assigned.
- NAD+ + 2-Hydroxy-2-hydropyrone-4,6-dicarboxylate <=> H+ + NADH + 2-Pyrone-4,6-dicarboxylate in the cytosol. 2-Hydroxy-2-hydropyrone-4,6-dicarboxylate:NAD+ 6-oxidoreductase, no gene assigned.
- H2O + 2-Pyrone-4,6-dicarboxylate <=> 4-Carboxy-2-hydroxyhexa-2,4-dienedioate in the cytosol. 2-Pyrone-4,6-dicarboxylate lactonohydrolase, no gene assigned.
- 4-Oxalomesaconate <=> 4-Carboxy-2-hydroxyhexa-2,4-dienedioate in the cytosol. rxn07630, no gene assigned.
- NADP+ + 2-Hydroxy-2-hydropyrone-4,6-dicarboxylate <=> H+ + NADPH + 2-Pyrone-4,6-dicarboxylate in the cytosol. 2-Hydroxy-2-hydropyrone-4,6-dicarboxylate:NADP+ 6-oxidoreductase, no gene assigned.
- 4-Carboxy-4-hydroxy-2-oxoadipate <=> H2O + 4-Oxalomesaconate in the cytosol. 2-Hydroxy-4-oxobutane-1,2,4-tricarboxylate 2,3-hydro-lyase, no gene assigned.
- O2 + H+ + NADH + Orthanilic acid <=> NH3 + NAD+ + 3-Sulfocatechol in the cytosol. 2-aminobenzenesulfonate, NADH:oxygen oxidoreductase, no gene assigned.
- ATP C10H12N5O13P3 + CoA + Hexahydrobenzoic acid <=> Diphosphate + AMP C10H12N5O7P + Cyclohexane-1-carboxyl-CoA in the cytosol. rxn03896, no gene assigned.
- O2 + H+ + NADH + Benzoate <=> NAD+ + cis-1,2-dihydroxybenzoate in the cytosol. benzoate 1,2-dioxygenase, no gene assigned.
- O2 + H+ + NADPH + Benzoate <=> NADP+ + cis-1,2-dihydroxybenzoate in the cytosol. rxn03898, no gene assigned.

Subsystem: Benzoate degradation